Urea cycle in Lactobacillus agilis DSM 20509
Subsystem of AGORA2 Lactobacillus agilis DSM 20509, a genome-scale metabolic model of Lactobacillus agilis DSM 20509, version 2.01. It holds 5 reactions and 4 genes.
Reactions are grouped by the subsystem they have in other AGORA2 strains.

1. N-acetylglutamate synthase, EC 2.3.1.1
   Acetyl-CoA + L-glutamate => N-acetyl-L-glutamate(2-) + CoA + H+  (cytoplasm)
   Genes: FC14_RS00775

2. N-acetyl-g-glutamyl-phosphate reductase, EC 1.2.1.38
   2-acetamido-5-oxopentanoate + NADP+ + phosphate <=> N-acetyl-L-gamma-glutamyl phosphate(3-) + H+ + NADPH  (cytoplasm)
   Genes: FC14_RS00770

3. L-Glutamate 5-Semialdehyde Dehydratase (Spontaneous)
   L-Glutamate 5-semialdehyde => 1-Pyrroline-5-carboxylate + H2O + H+  (cytoplasm)

4. ornithine carbamoyltransferase, EC 2.1.3.3
   Carbamoyl phosphate + Ornithine <=> L-citrulline + H+ + phosphate  (cytoplasm)
   Genes: FC14_RS00790

5. Ornithine Decarboxylase, EC 4.1.1.17
   H+ + Ornithine => CO2 + Putrescine  (cytoplasm)
   Genes: FC14_RS05060

Genes: FC14_RS00775, FC14_RS00770, FC14_RS00790, FC14_RS05060